Bacteroides_caccae (ChildrenGutMicrobialGEMs): Starch and sucrose metabolism
Organism: Bacteroides caccae
8 reactions.

reaction | equation | compartment | EC | gene rule | PMID
1,4-beta-D-Glucan glucohydrolase | H2O + CELB -> 2 D-Glucose | cytosol | 3.2.1.21 | - | -
alpha,alpha-Trehalose-6-phosphate phosphoglucohydrolase | D-Glucose + D-glucose-6-phosphate -> H2O + Trehalose 6-phosphate | cytosol | 3.2.1.122 | unknown gene | -
Trehalose-6-phosphate phosphohydrolase | H2O + Trehalose 6-phosphate -> H+ + Phosphate + TRHL | cytosol | 3.1.3.12 | - | -
beta-D-Glucoside glucohydrolase | H2O + CELB -> 2 beta-D-Glucose | cytosol | 3.2.1.21 | - | -
CTP:D-glucose-1-phosphate cytidylyltransferase | Glucose-1-phosphate + CTP <-> PPi + CDP-glucose | cytosol | 2.7.7.33 | - | -
beta-D-Glucose 1-phosphate 1,6-phosphomutase | beta-D-Glucose 1-phosphate <-> beta-D-Glucose 6-phosphate | cytosol | 5.4.2.6 | - | -
Sucrose 6-phosphate fructohydrolase | H2O + 6-Phosphosucrose <-> D-Fructose + D-glucose-6-phosphate | cytosol | 3.2.1.26 | - | -
alpha-D-Glucoside glucohydrolase | H2O + Maltose -> 2 D-Glucose | cytosol | 3.2.1.20 | - | -